# Cardiolipin Biosynthesis CL(a-15:0/16:0/18:2(9Z,11Z)/19:0) (SMP0234938)

Organism: Homo sapiens
Category: Metabolite Pathway / Metabolic

## Description
Cardiolipin (CL) is an important component of the inner mitochondrial membrane where it constitutes about 20% of the total lipid composition. It is essential for the optimal function of numerous enzymes that are involved in mitochondrial energy metabolism (Wikipedia). Cardiolipin biosynthesis occurs mainly in the mitochondria, but there also exists an alternative synthesis route for CDP-diacylglycerol that takes place in the endoplasmic reticulum. This second route may supplement this pathway. All membrane-localized enzymes are coloured dark green in the image. First, dihydroxyacetone phosphate (or glycerone phosphate) from glycolysis is used by the cytosolic enzyme glycerol-3-phosphate dehydrogenase [NAD(+)] to synthesize sn-glycerol 3-phosphate. Second, the mitochondrial outer membrane enzyme glycerol-3-phosphate acyltransferase esterifies an acyl-group to the sn-1 position of sn-glycerol 3-phosphate to form 1-acyl-sn-glycerol 3-phosphate (lysophosphatidic acid or LPA). Third, the enzyme 1-acyl-sn-glycerol-3-phosphate acyltransferase converts LPA into phosphatidic acid (PA or 1,2-diacyl-sn-glycerol 3-phosphate) by esterifying an acyl-group to the sn-2 position of the glycerol backbone. PA is then transferred to the inner mitochondrial membrane to continue cardiolipin synthesis. Fourth, magnesium-dependent phosphatidate cytidylyltransferase catalyzes the conversion of PA into CDP-diacylglycerol. Fifth, CDP-diacylglycerol--glycerol-3-phosphate 3-phosphatidyltransferase synthesizes phosphatidylglycerophosphate (PGP). Sixth, phosphatidylglycerophosphatase and protein-tyrosine phosphatase dephosphorylates PGP to form phosphatidylglycerol (PG). Last, cardiolipin synthase catalyzes the synthesis of cardiolipin by transferring a phosphatidyl group from a second CDP-diacylglycerol to PG. It requires a divalent metal cation cofactor.

## Reactions among these elements
1. Dihydroxyacetone phosphate + NADH => Glycerol 3-phosphate + NAD; catalyst: Glycerol-3-phosphate dehydrogenase [NAD(+)], cytoplasmic (GPD1)

## Proteins
Glycerol-3-phosphate dehydrogenase [NAD(+)], cytoplasmic (GPD1, P21695); 1-Acyl-sn-glycerol-3-phosphate acyltransferase epsilon (AGPAT5, Q9NUQ2); Phosphatidate cytidylyltransferase 2 (CDS2, O95674); CDP-diacylglycerol--glycerol-3-phosphate 3-phosphatidyltransferase, mitochondrial (PGS1, Q32NB8); Phosphatidylglycerophosphatase and protein-tyrosine phosphatase 1 (PTPMT1, Q8WUK0); Cardiolipin synthase (CRLS1, Q9UJA2); Glycerol-3-phosphate acyltransferase

## Genes in the diagram
GPAM

## Metabolites
Anteisopentadecanoyl-CoA; Coenzyme A; Cytidine monophosphate; Cytidine triphosphate; Dihydroxyacetone phosphate; Glycerol 3-phosphate; Hydrogen Ion; NAD; NADH; PG(16:0/16:0); Phosphate; Pyrophosphate; Water

## References
PMID 16678169, PMID 21173190, PMID 22409430, PMID 18238778, PMID 16460752, PMID 24549054, PMID 7772607, PMID 14702039, PMID 17974005